Organism: Homo sapiens
Category: Metabolite Pathway / Metabolic

Summary:
A triglyceride (TG, triacylglycerol, TAG, or triacylglyceride) is an ester derived from glycerol and three fatty acids. Triglycerides are the main constituents of body fat in humans and other animals, as well as vegetable fat. They are also present in the blood to enable the bidirectional transference of adipose fat and blood glucose from the liver, and are a major component of human skin oils. (Wikipedia) De novo biosynthesis of triglycerides is also known as the phosphatidic acid pathway, and it is mainly associated with the liver and adipose tissue. All membrane-localized enzymes are coloured dark green in the image. First, dihydroxyacetone phosphate (or glycerone phosphate) from glycolysis is used by the cytosolic enzyme glycerol-3-phosphate dehydrogenase [NAD(+)] to synthesize sn-glycerol 3-phosphate. Second, the mitochondrial outer membrane enzyme glycerol-3-phosphate acyltransferase esterifies an acyl-group to the sn-1 position of sn-glycerol 3-phosphate to form 1-acyl-sn-glycerol 3-phosphate (lysophosphatidic acid or LPA). The next three steps are localized to the endoplasmic reticulum membrane. The enzyme 1-acyl-sn-glycerol-3-phosphate acyltransferase converts LPA into phosphatidic acid (1,2-diacyl-sn-glycerol 3-phosphate) by esterifying an acyl-group to the sn-2 position of the glycerol backbone. Next, magnesium-dependent phosphatidate phosphatase catalyzes the conversion of phosphatidic acid into diacylglycerol. Last, the enzyme diacylglycerol O-acyltransferase synthesizes triacylglycerol from diacylglycerol and a fatty acyl-CoA.

Reactions:
1. NADH + Dihydroxyacetone phosphate + Hydrogen Ion => NAD + Glycerol 3-phosphate; catalyst: Glycerol-3-phosphate dehydrogenase [NAD(+)], cytoplasmic (GPD1)
2. Arachidonyl-CoA + Glycerol 3-phosphate => Coenzyme A + LPA(20:4(5Z,8Z,11Z,14Z)/0:0); catalyst: Glycerol-3-phosphate acyltransferase 1, mitochondrial (GPAM)
3. Eicosapentaenoyl-CoA + LPA(20:4(5Z,8Z,11Z,14Z)/0:0) => Coenzyme A + PA(20:4(5Z,8Z,11Z,14Z)/20:5(5Z,8Z,11Z,14Z,17Z)); catalyst: 1-acyl-sn-glycerol-3-phosphate acyltransferase alpha (AGPAT1)
4. Water + PA(20:4(5Z,8Z,11Z,14Z)/20:5(5Z,8Z,11Z,14Z,17Z)) => DG(20:4(5Z,8Z,11Z,14Z)/20:5(5Z,8Z,11Z,14Z,17Z)/0:0) + Phosphate; catalyst: Phosphatidate phosphatase LPIN1 (LPIN1)
5. DG(20:4(5Z,8Z,11Z,14Z)/20:5(5Z,8Z,11Z,14Z,17Z)/0:0) + Arachidonyl-CoA => Coenzyme A + TG(20:4(5Z,8Z,11Z,14Z)/20:5(5Z,8Z,11Z,14Z,17Z)/20:4(5Z,8Z,11Z,14Z)); catalyst: Diacylglycerol O-acyltransferase 1 (DGAT1)

Linked pathways:
Glycolysis via Dihydroxyacetone phosphate

Proteins:
Glycerol-3-phosphate acyltransferase 1, mitochondrial (GPAM, Q9HCL2); Glycerol-3-phosphate dehydrogenase [NAD(+)], cytoplasmic (GPD1, P21695); 1-acyl-sn-glycerol-3-phosphate acyltransferase alpha (AGPAT1, Q99943); Diacylglycerol O-acyltransferase 1 (DGAT1, O75907); Phosphatidate phosphatase LPIN1 (LPIN1, Q14693)

Metabolites:
Arachidonyl-CoA; Coenzyme A; DG(20:4(5Z,8Z,11Z,14Z)/20:5(5Z,8Z,11Z,14Z,17Z)/0:0); Dihydroxyacetone phosphate; Eicosapentaenoyl-CoA; Glycerol 3-phosphate; Hydrogen Ion; LPA(20:4(5Z,8Z,11Z,14Z)/0:0); NAD; NADH; PA(20:4(5Z,8Z,11Z,14Z)/20:5(5Z,8Z,11Z,14Z,17Z)); Phosphate; TG(20:4(5Z,8Z,11Z,14Z)/20:5(5Z,8Z,11Z,14Z,17Z)/20:4(5Z,8Z,11Z,14Z)); Water

References:
PMID 18238778, PMID 21873652, PMID 16214399, PMID 8944226, PMID 24549054, PMID 7772607, PMID 14702039, PMID 17974005

Pathway: De Novo Triacylglycerol Biosynthesis TG(20:4(5Z,8Z,11Z,14Z)/20:5(5Z,8Z,11Z,14Z,17Z)/20:4(5Z,8Z,11Z,14Z)) (SMP0024945, PW025820)